Model Exported from COBRA Toolbox (emilpaulitz/PCM): Nicotinate and nicotinamide metabolism
Organism: Arabidopsis thaliana
12 reactions and 43 genes.

reaction | equation | compartment | EC | gene rule | PMID
R00481: L-aspartate:oxygen oxidoreductase | O2, oxygen + Aspartate → Hydrogen peroxide + iminoaspartate | chloroplast | 1.4.3.16 | AXG93_1593s1290 | -
R00112: NADPH:NAD+ oxidoreductase | NAD+ + NADPH ⇌ NADH + NADP+ | chloroplast | 1.6.1.1, 1.6.1.2, 1.6.1.3 | - | -
R00103: NAD+ phosphohydrolase | H2O, water + NAD+ → Adenosine 5-monophosphate + 2 H+, proton + Nicotinamide D-ribonucleotide | chloroplast | 3.6.1.22, 3.6.1.9 | NUDX19 [At5g20070] | -
R01268: nicotinamide amidohydrolase | H2O, water + H+, proton + Nicotinamide → Ammonia + Nicotinate | chloroplast | 3.5.1.19 | GRMZM2G022192_T01.CDS or GRMZM5G819320_T01.CDS or GRMZM2G022192_T03.CDS or GRMZM5G819320_T02.CDS or GRMZM2G022192_T02.CDS or GRMZM2G443495_T02.CDS or GRMZM2G053466_T07.CDS or GRMZM2G169087_T01.CDS or GRMZM2G117614_T01.CDS or GRMZM2G053466_T08.CDS or GRMZM2G117614_T04.CDS or GRMZM2G111309_T01.CDS or GRMZM2G053466_T04.CDS or GRMZM2G443495_T04.CDS or GRMZM2G443495_T05.CDS or GRMZM2G159542_T02.CDS or GRMZM2G117614_T03.CDS or GRMZM2G443495_T01.CDS or GRMZM2G053466_T03.CDS or GRMZM2G159542_T01.CDS or GRMZM2G053466_T01.CDS or GRMZM2G053466_T02.CDS or GRMZM2G103825_T01.CDS or GRMZM2G023023_T01.CDS or GRMZM2G053466_T06.CDS or GRMZM2G443495_T03.CDS or GRMZM2G117614_T02.CDS or GRMZM2G053466_T05.CDS | -
R01724: 5-phospho-alpha-D-ribose 1-diphosphate:nicotinate ligase (ADP, diphosphate-forming) | H2O, water + Adenosine 5-triphosphate + 5-Phosphoribosyl 1-pyrophosphate + Nicotinate → Adenosine 5-diphosphate + Orthophosphate + Diphosphate, Pyrophosphate + H+, proton + Nicotinic acid ribonucleotide | chloroplast | 6.3.4.21 | Potri.007G045400 or Potri.005G139800 | -
R00137: ATP:nicotinamide-nucleotide adenylyltransferase | Adenosine 5-triphosphate + H+, proton + Nicotinamide D-ribonucleotide → NAD+ + Diphosphate, Pyrophosphate | chloroplast | 2.7.7.1, 2.7.7.18 | unknown gene | -
R03005: ATP:nicotinamide-nucleotide adenylyltransferase | Adenosine 5-triphosphate + H+, proton + Nicotinic acid ribonucleotide → Diphosphate, Pyrophosphate + Deamino-NAD+ | chloroplast | 2.7.7.1, 2.7.7.18 | Potri.005G032300 or Potri.013G021900 or Potri.T047200 | -
R03004: deamino-NAD+ nucleotidohydrolase | H2O, water + Deamino-NAD+ → Adenosine 5-monophosphate + 2 H+, proton + Nicotinic acid ribonucleotide | chloroplast | 3.6.1.22, 3.6.1.9 | NUDX19 [At5g20070] | -
R00189: deamido-NAD+:ammonia ligase (AMP-forming) | Adenosine 5-triphosphate + Ammonia + Deamino-NAD+ → NAD+ + Diphosphate, Pyrophosphate + Adenosine 5-monophosphate + H+, proton | chloroplast | 6.3.1.5, 6.3.5.1 | unknown gene | -
R00257: deamido-NAD+:L-glutamine amido-ligase (AMP-forming) | H2O, water + Adenosine 5-triphosphate + Glutamine + Deamino-NAD+ → NAD+ + Diphosphate, Pyrophosphate + Adenosine 5-monophosphate + Glutamate + H+, proton | chloroplast | 6.3.5.1 | Potri.003G143700 or Potri.001G087400 | -
R00118: NADP+ 2'-phosphohydrolase | H2O, water + NADP+ → NAD+ + Orthophosphate | chloroplast | 3.1.3.108 | GRMZM5G839422_T01.CDS or GRMZM2G110063_T01.CDS or GRMZM2G110063_T02.CDS | -
R00713: succinate-semialdehyde:NAD+ oxidoreductase | H2O, water + NAD+ + Succinate semialdehyde → NADH + H+, proton + Succinate | chloroplast | 1.2.1.16, 1.2.1.24 | Potri.016G102000 or Potri.010G174000 or Potri.008G081900 | -

Genes: AXG93_1593s1290, NUDX19, GRMZM5G839422_T01.CDS, GRMZM2G110063_T01.CDS, GRMZM2G110063_T02.CDS, GRMZM2G022192_T01.CDS, GRMZM5G819320_T01.CDS, GRMZM2G022192_T03.CDS, GRMZM5G819320_T02.CDS, GRMZM2G022192_T02.CDS, GRMZM2G443495_T02.CDS, GRMZM2G053466_T07.CDS, GRMZM2G169087_T01.CDS, GRMZM2G117614_T01.CDS, GRMZM2G053466_T08.CDS, GRMZM2G117614_T04.CDS, GRMZM2G111309_T01.CDS, GRMZM2G053466_T04.CDS, GRMZM2G443495_T04.CDS, GRMZM2G443495_T05.CDS, GRMZM2G159542_T02.CDS, GRMZM2G117614_T03.CDS, GRMZM2G443495_T01.CDS, GRMZM2G053466_T03.CDS, GRMZM2G159542_T01.CDS, GRMZM2G053466_T01.CDS, GRMZM2G053466_T02.CDS, GRMZM2G103825_T01.CDS, GRMZM2G023023_T01.CDS, GRMZM2G053466_T06.CDS, GRMZM2G443495_T03.CDS, GRMZM2G117614_T02.CDS, GRMZM2G053466_T05.CDS, Potri.016G102000, Potri.010G174000, Potri.008G081900, Potri.003G143700, Potri.001G087400, Potri.007G045400, Potri.005G139800, Potri.005G032300, Potri.013G021900, Potri.T047200